One subsystem of Path2Models BMID000000141595, a genome-scale metabolic model of Nitratifractor salsuginis (strain DSM 16511 / JCM 12458 / E9I37-1): 8 reactions and 8 genes.
The model assigns no subsystems; reactions are grouped by the KEGG pathway of their KEGG reaction, so a group may be only a fragment of its pathway. Arrows are two-way because the pipeline did not curate directions.

reaction | equation | compartment | EC | gene rule | PMID
Phenylacetate:CoA ligase | diphosphate(3-) + AMP + phenylacetyl-CoA(4-) <=> CoA + ATP + phenylacetate | intracellular | 6.2.1.-, 6.2.1.30 | Nitsa_1717 | -
L-Phenylalanine:2-oxoglutarate aminotransferase | 2-oxoglutarate + L-phenylalanine <=> keto-phenylpyruvate + L-glutamate | intracellular | 2.6.1.1, 2.6.1.24, 2.6.1.42, 2.6.1.5, 2.6.1.57, 2.6.1.58, 2.6.1.60, 2.6.1.7, 2.6.1.9 | Nitsa_0295 or Nitsa_1490 or MetaCyc_GHWN_1521_MONOMER | -
L-phenylalanine:NAD+ oxidoreductase (deaminating) | H2O + NAD(+) + L-phenylalanine <=> H(+) + NADH(2-) + NH4(+) + keto-phenylpyruvate | intracellular | 1.4.1.20, 1.4.1.9 | Nitsa_0295 or Nitsa_1490 | -
acetaldehyde:NAD+ oxidoreductase (CoA-acetylating) | H(+) + NADH(2-) + acetyl-CoA(4-) <=> CoA + acetaldehyde + NAD(+) | intracellular | 1.2.1.10 | MetaCyc_GHWN_1625_MONOMER | -
L-Phenylalanine:oxygen oxidoreductase (deaminating) | H2O + dioxygen + L-phenylalanine <=> NH4(+) + keto-phenylpyruvate + hydrogen peroxide | intracellular | 1.4.3.2 | Nitsa_0295 or Nitsa_1490 | -
L-phenylalanine:pyruvate aminotransferase | pyruvate + L-phenylalanine <=> keto-phenylpyruvate + L-alanine zwitterion | intracellular | 2.6.1.58 | Nitsa_0295 or Nitsa_1490 | -
N-Benzoylglycine amidohydrolase | benzoate + glycine <=> N-benzoylglycine + H2O | intracellular | 3.5.1.32 | Nitsa_0620 or MetaCyc_GHWN_637_MONOMER | -
L-Phenylalanine:oxygen 2-oxidoreductase (decarboxylating) | dioxygen + L-phenylalanine <=> CO(2) + 2-phenylacetamide | intracellular | 1.11.1.21, 1.11.1.7 | Nitsa_0184 | -

Genes: Nitsa_1717, Nitsa_0295, Nitsa_1490, MetaCyc_GHWN_1521_MONOMER, Nitsa_0620, MetaCyc_GHWN_637_MONOMER, Nitsa_0184, MetaCyc_GHWN_1625_MONOMER

Subsystem: Phenylalanine metabolism